AGORA 1.03 Staphylococcus sciuri subsp. sciuri Z8: Galactose metabolism
Organism: Staphylococcus sciuri subsp. sciuri Z8
9 reactions and 13 genes.

reaction | equation | compartment | EC | gene rule | PMID
6PGALSZ2i: 6-phospho-beta-galactosidase | Water + Lactose 6-phosphate → 6-Phospho-D-galactose + beta D-glucose | cytosol | - | g.244081.CDS.1540 or g.244081.CDS.1634 | -
GAL6PI: galactose-6-phosphate isomerase | 6-Phospho-D-galactose ⇌ D-Tagatose 6-phosphate | cytosol | - | g.244081.CDS.1847 or g.244081.CDS.1268 | -
GLTPD: Galactitol-1-phosphate dehydrogenase | Galactitol 1-phosphate + Nicotinamide adenine dinucleotide ⇌ proton + Nicotinamide adenine dinucleotide - reduced + D-Tagatose 6-phosphate | cytosol | 1.1.1.251, 1.1.1. | (g.244081.CDS.2226 or g.244081.CDS.2538) or (g.244081.CDS.2538 or g.244081.CDS.2226) | -
DDPGALA: 2-dehydro-3-deoxy-6-phosphogalactonate aldolase | 2-Dehydro-3-deoxy-D-galactonate 6-phosphate ⇌ Glyceraldehyde 3-phosphate + pyruvate | cytosol | 4.1.2.21, 4.1.2.55 | g.244081.CDS.1980 | -
TGBPA: Tagatose-bisphosphate aldolase | D-Tagatose 1,6-biphosphate ⇌ Dihydroxyacetone phosphate + Glyceraldehyde 3-phosphate | cytosol | 4.1.2.40 | g.244081.CDS.2287 or g.244081.CDS.1296 | -
GALK: Galactokinase | ATP + D-Galactose → ADP + (2R,3R,4S,5R,6R)-3,4,5-trihydroxy-6-(hydroxymethyl)oxan-2-yl phosphate + proton | cytosol | - | - | -
UGLT: UDPglucose-Hexose-1-Phosphate Uridylyltransferase | (2R,3R,4S,5R,6R)-3,4,5-trihydroxy-6-(hydroxymethyl)oxan-2-yl phosphate + UDPglucose ⇌ D-Glucose 1-phosphate + UDP-D-galactose(2-) | cytosol | 2.7.7.12 | - | -
GALU: UTP-Glucose-1-Phosphate Uridylyltransferase | D-Glucose 1-phosphate + proton + UTP ⇌ Diphosphate + UDPglucose | cytosol | - | g.244081.CDS.1111 | -
UDPG4E: UDPglucose 4-Epimerase | UDPglucose ⇌ UDP-D-galactose(2-) | cytosol | 5.1.3.2 | g.244081.CDS.1076 or g.244081.CDS.1675 or g.244081.CDS.2234 | -